One subsystem of Path2Models BMID000000141149, a genome-scale metabolic model of Streptococcus pyogenes serotype M3 (strain ATCC BAA-595 / MGAS315): 27 reactions and 23 genes.
The model assigns no subsystems; reactions are grouped by the KEGG pathway of their KEGG reaction, so a group may be only a fragment of its pathway. Arrows are two-way because the pipeline did not curate directions.

1. 5,10-Methylenetetrahydrofolate:dUMP C-methyltransferase, EC 2.1.1.45
   (6R)-5,10-methylenetetrahydrofolate + dUMP <-> dTMP + dihydrofolate(2-)  (intracellular)
   Genes: SpyM3_0601 or MetaCyc_GJDL_659_MONOMER

2. 5,6,7,8-tetrahydrofolate:NAD+ oxidoreductase, EC 1.5.1.3
   H(+) + NADH(2-) + dihydrofolate(2-) <-> (6S)-5,6,7,8-tetrahydrofolate + NAD(+)  (intracellular)
   Genes: SpyM3_0602

3. dihydrofolate:NAD+ oxidoreductase, EC 1.5.1.3
   H(+) + NADH(2-) + folate <-> dihydrofolate(2-) + NAD(+)  (intracellular)
   Genes: SpyM3_0602

4. 5,6,7,8-tetrahydrofolate:NADP+ oxidoreductase, EC 1.5.1.3
   H(+) + dihydrofolate(2-) + NADPH <-> NADP(+) + (6S)-5,6,7,8-tetrahydrofolate  (intracellular)
   Genes: SpyM3_0602 or MetaCyc_GJDL_660_MONOMER

5. dihydrofolate:NADP+ oxidoreductase, EC 1.5.1.3
   H(+) + NADPH + folate <-> dihydrofolate(2-) + NADP(+)  (intracellular)
   Genes: SpyM3_0602

6. 5,10-methylenetetrahydrofolate:NADP+ oxidoreductase, EC 1.5.1.5
   (6R)-5,10-methylenetetrahydrofolate + NADP(+) <-> (6R)-5,10-methenyltetrahydrofolate + NADPH  (intracellular)
   Genes: SpyM3_1157 or MetaCyc_GJDL_1219_MONOMER

7. R04326, EC 2.1.2.2
   H2O + N(1)-(5-phospho-D-ribosyl)glycinamide(1-) + (6R)-5,10-methenyltetrahydrofolate <-> 2 H(+) + N(2)-formyl-N(1)-(5-phospho-D-ribosyl)glycinamide(2-) + (6S)-5,6,7,8-tetrahydrofolate  (intracellular)
   Genes: SpyM3_0023

8. 10-Formyltetrahydrofolate:5'-phosphoribosylglycinamide formyltransferase, EC 2.1.2.2
   H(+) + N(2)-formyl-N(1)-(5-phospho-D-ribosyl)glycinamide(2-) + (6S)-5,6,7,8-tetrahydrofolate <-> 10-formyltetrahydrofolate(2-) + N(1)-(5-phospho-D-ribosyl)glycinamide(1-)  (intracellular)
   Genes: SpyM3_0023 or SpyM3_0024 or SpyM3_0853 or SpyM3_1776 or MetaCyc_GJDL_57_MONOMER

9. 10-Formyltetrahydrofolate:5'-phosphoribosyl-5-amino-4-imidazolecarboxamide formyltransferase, EC 2.1.2.3
   10-formyltetrahydrofolate(2-) + 5-amino-1-(5-phospho-D-ribosyl)imidazole-4-carboxamide(2-) <-> 5-formamido-1-(5-phospho-D-ribosyl)imidazole-4-carboxamide(2-) + (6S)-5,6,7,8-tetrahydrofolate  (intracellular)
   Genes: SpyM3_0024 or SpyM3_0023 or SpyM3_0853 or SpyM3_1776 or MetaCyc_GJDL_58_MONOMER

10. 5,10-Methylenetetrahydrofolate:glycine hydroxymethyltransferase, EC 2.1.2.1
   (6R)-5,10-methylenetetrahydrofolate + H2O + glycine <-> L-serine + (6S)-5,6,7,8-tetrahydrofolate  (intracellular)
   Genes: SpyM3_0803 or MetaCyc_GJDL_864_MONOMER

11. 5-Formiminotetrahydrofolate:L-glutamate N-formiminotransferase, EC 2.1.2.5, 4.3.1.4
   L-glutamate + 5-formimidoyltetrahydrofolate(2-) <-> N-formimidoyl-L-glutamate(1-) + (6S)-5,6,7,8-tetrahydrofolate  (intracellular)
   Genes: SpyM3_1774 or SpyM3_1780 or MetaCyc_GJDL_1858_MONOMER

12. 5-Formyltetrahydrofolate:L-glutamate N-formiminotransferase, EC 2.1.2.5
   H(+) + N-formyl-L-glutamate(2-) + (6S)-5,6,7,8-tetrahydrofolate <-> L-glutamate + 5-Formyltetrahydrofolate  (intracellular)
   Genes: SpyM3_1774

13. 10-Formyltetrahydrofolate:L-methionyl-tRNA N-formyltransferase, EC 2.1.2.9
   (6S)-5,6,7,8-tetrahydrofolate + N-formylmethionyl-tRNA(fMet) <-> 10-formyltetrahydrofolate(2-) + Met-tRNA(Met)  (intracellular)
   Genes: SpyM3_1372

14. 5,10-Methenyltetrahydrofolate 5-hydrolase (decyclizing), EC 3.5.4.9, 6.3.4.3
   H2O + (6R)-5,10-methenyltetrahydrofolate <-> H(+) + 10-formyltetrahydrofolate(2-)  (intracellular)
   Genes: SpyM3_1157 or MetaCyc_GJDL_1219_MONOMER

15. Formate:tetrahydrofolate ligase (ADP-forming), EC 3.5.4.9, 6.3.4.3
   ATP + formate + (6S)-5,6,7,8-tetrahydrofolate <-> 10-formyltetrahydrofolate(2-) + ADP + phosphate  (intracellular)
   Genes: SpyM3_0853 or SpyM3_1776 or SpyM3_0023 or SpyM3_0024 or MetaCyc_GJDL_914_MONOMER or MetaCyc_GJDL_1860_MONOMER

16. 10-Formyltetrahydrofolate amidohydrolase, EC 3.5.1.10
   H2O + 10-formyltetrahydrofolate(2-) <-> H(+) + formate + (6S)-5,6,7,8-tetrahydrofolate  (intracellular)

17. 5,6,7,8-tetrahydrofolate:NAD+ oxidoreductase, EC 1.5.1.3
   2 H(+) + 2 NADH(2-) + folate <-> (6S)-5,6,7,8-tetrahydrofolate + 2 NAD(+)  (intracellular)
   Genes: SpyM3_0602

18. 5,10-methylenetetrahydrofolate:NAD+ oxidoreductase, EC 1.5.1.15, 1.5.1.5
   (6R)-5,10-methylenetetrahydrofolate + NAD(+) <-> NADH(2-) + (6R)-5,10-methenyltetrahydrofolate  (intracellular)
   Genes: SpyM3_1157 or MetaCyc_GJDL_1219_MONOMER

19. 5-Formiminotetrahydrofolate ammonia-lyase (cyclizing), EC 4.3.1.4
   2 H(+) + 5-formimidoyltetrahydrofolate(2-) <-> NH4(+) + (6R)-5,10-methenyltetrahydrofolate  (intracellular)
   Genes: SpyM3_1775 or MetaCyc_GJDL_1859_MONOMER

20. S-aminomethyldihydrolipoylprotein:(6S)-tetrahydrofolate aminomethyltransferase (ammonia-forming), EC 2.1.2.10
   NH4(+) + dihydrolipoylprotein + (6R)-5,10-methylenetetrahydrofolate <-> (6S)-5,6,7,8-tetrahydrofolate + S(8)-aminomethyldihydrolipoylprotein  (intracellular)
   Genes: SpyM3_0803

21. 5,6,7,8-tetrahydrofolate:NADP+ oxidoreductase, EC 1.5.1.3
   2 H(+) + 2 NADPH + folate <-> 2 NADP(+) + (6S)-5,6,7,8-tetrahydrofolate  (intracellular)
   Genes: SpyM3_0602

22. 5-Formiminotetrahydrofolate:glycine N-formiminotransferase, EC 2.1.2.4
   glycine + 5-formimidoyltetrahydrofolate(2-) <-> N-formimidoylglycine zwitterion + (6S)-5,6,7,8-tetrahydrofolate  (intracellular)
   Genes: SpyM3_1774 or MetaCyc_GJDL_210_MONOMER

23. 5,10-Methylenetetrahydrofolate:D-alanine 2-hydroxymethyltransferase, EC 2.1.2.7
   D-alanine zwitterion + (6R)-5,10-methylenetetrahydrofolate + H2O <-> 2-methylserine zwitterion + (6S)-5,6,7,8-tetrahydrofolate  (intracellular)
   Genes: SpyM3_0803

24. 5-Methyltetrahydrofolate:L-homocysteine S-methyltransferase, EC 2.1.1.13, 2.1.1.14
   L-methionine zwitterion + (6S)-5,6,7,8-tetrahydrofolate <-> homocysteine zwitterion + 5-methyltetrahydrofolate(2-)  (intracellular)

25. 5-methyltetrahydrofolate:NAD+ oxidoreductase, EC 1.5.1.20
   H(+) + NADH(2-) + (6R)-5,10-methylenetetrahydrofolate <-> 5-methyltetrahydrofolate(2-) + NAD(+)  (intracellular)

26. 5-methyltetrahydrofolate:ferredoxin oxidoreductase, EC 1.5.7.1
   2 H(+) + 2 reduced ferredoxin + (6R)-5,10-methylenetetrahydrofolate <-> 2 oxidized ferredoxin + 5-methyltetrahydrofolate(2-)  (intracellular)

27. Trimethylsulfonium:tetrahydrofolate N-methyltransferase, EC 2.1.1.19
   H(+) + 5-methyltetrahydrofolate(2-) + dimethyl sulfide <-> trimethylsulfonium + (6S)-5,6,7,8-tetrahydrofolate  (intracellular)

Subsystem: One carbon pool by folate